MGYG000311580.gff (ParkinsonLab/ChickenGIT_modeling), a genome-scale metabolic model of an organism or community that the file does not name: subsystems with one or two reactions (part 2 of 2)

L-lysine degradation I
- 2 H+ + NADH + beta-Alanine <=> H2O + NAD + 3-Aminopropanal in the cytosol. 3-aminopropanal:NAD+ oxidoreductase (EC 1.2.1.3, 1.1.1.70), encoded by MGYG000311580_24_27295_25937.
- H2O + NAD + 4-Aminobutanal => 2 H+ + NADH + GABA in the cytosol. 4-aminobutanal:NAD+ 1-oxidoreductase (EC 1.2.1.3, 1.1.1.70), encoded by MGYG000311580_24_27295_25937.

putrescine degradation IV
- 2 H+ + NADH + beta-Alanine <=> H2O + NAD + 3-Aminopropanal in the cytosol. 3-aminopropanal:NAD+ oxidoreductase (EC 1.2.1.3, 1.1.1.70), encoded by MGYG000311580_24_27295_25937.
- H2O + NAD + 4-Aminobutanal => 2 H+ + NADH + GABA in the cytosol. 4-aminobutanal:NAD+ 1-oxidoreductase (EC 1.2.1.3, 1.1.1.70), encoded by MGYG000311580_24_27295_25937.

putrescine degradation V
- 2 H+ + NADH + beta-Alanine <=> H2O + NAD + 3-Aminopropanal in the cytosol. 3-aminopropanal:NAD+ oxidoreductase (EC 1.2.1.3, 1.1.1.70), encoded by MGYG000311580_24_27295_25937.
- H2O + NAD + 4-Aminobutanal => 2 H+ + NADH + GABA in the cytosol. 4-aminobutanal:NAD+ 1-oxidoreductase (EC 1.2.1.3, 1.1.1.70), encoded by MGYG000311580_24_27295_25937.

L-lysine degradation X
- 2 H+ + NADH + beta-Alanine <=> H2O + NAD + 3-Aminopropanal in the cytosol. 3-aminopropanal:NAD+ oxidoreductase (EC 1.2.1.3, 1.1.1.70), encoded by MGYG000311580_24_27295_25937.
- H2O + NAD + 4-Aminobutanal => 2 H+ + NADH + GABA in the cytosol. 4-aminobutanal:NAD+ 1-oxidoreductase (EC 1.2.1.3, 1.1.1.70), encoded by MGYG000311580_24_27295_25937.

glycine biosynthesis I
- H2O + Glycine + 5-10-Methylenetetrahydrofolate <=> L-Serine + Tetrahydrofolate in the cytosol. 5,10-Methylenetetrahydrofolate:glycine hydroxymethyltransferase (EC 2.1.2.1), encoded by MGYG000311580_21_22959_24200.
- L-Serine + H4MPT => H2O + Glycine + 5,10-Methylenetetrahydromethanopterin in the cytosol. 5,10-methylenetetrahydromethanopterin:glycine hydroxymethyltransferase (EC 2.1.2.1), encoded by MGYG000311580_21_22959_24200. Closed in the default model.

PRPP biosynthesis
- ATP + ribose-5-phosphate => H+ + AMP + PRPP in the cytosol. ATP:D-ribose-5-phosphate diphosphotransferase (EC 2.7.6.1), encoded by MGYG000311580_17_27406_26462.
- ATP + alpha-D-Ribose 5-phosphate => H+ + AMP + PRPP in the cytosol. ATP:D-ribose-5-phosphate diphosphotransferase (EC 2.7.6.1), encoded by MGYG000311580_17_27406_26462.

purine ribonucleosides degradation
- Ribose 1-phosphate <=> ribose-5-phosphate in the cytosol. D-Ribose 1,5-phosphomutase (EC 5.4.2.2, 2.7.5.1), encoded by MGYG000311580_1_177042_178574.
- Ribose 1-phosphate <=> alpha-D-Ribose 5-phosphate in the cytosol. D-Ribose 1,5-phosphomutase (EC 5.4.2.2, 2.7.5.1), encoded by MGYG000311580_1_177042_178574.

D-galactonate degradation
- 2-Dehydro-3-deoxy-D-galactonate 6-phosphate <=> Pyruvate + Glyceraldehyde3-phosphate in the cytosol. 2-dehydro-3-deoxy-D-galactonate-6-phosphate D-glyceraldehyde-3-phosphate-lyase (pyruvate-forming) (EC 4.1.2.55, 4.1.2.14), no gene assigned.
- D-Galactonate => H2O + 2-Dehydro-3-deoxy-D-galactonate in the cytosol. D-Galactonate hydro-lyase (EC 4.2.1.140, 4.2.1.6), encoded by MGYG000311580_23_8070_9722.

L-glucose degradation
- 2-Dehydro-3-deoxy-D-galactonate 6-phosphate <=> Pyruvate + Glyceraldehyde3-phosphate in the cytosol. 2-dehydro-3-deoxy-D-galactonate-6-phosphate D-glyceraldehyde-3-phosphate-lyase (pyruvate-forming) (EC 4.1.2.55, 4.1.2.14), no gene assigned.

pyrimidine ribonucleosides salvage II
- H2O + Uridine <=> Uracil + D-Ribose in the cytosol. Uridine ribohydrolase (EC 3.2.2.3), encoded by MGYG000311580_1_44682_43237.
- H2O + Uridine <=> Uracil + beta-D-Ribofuranose in the cytosol. Uridine ribohydrolase (EC 3.2.2.3), encoded by MGYG000311580_1_44682_43237.

pyrimidine ribonucleosides salvage III
- H2O + Uridine <=> Uracil + D-Ribose in the cytosol. Uridine ribohydrolase (EC 3.2.2.3), encoded by MGYG000311580_1_44682_43237.
- H2O + Uridine <=> Uracil + beta-D-Ribofuranose in the cytosol. Uridine ribohydrolase (EC 3.2.2.3), encoded by MGYG000311580_1_44682_43237.

mevalonate pathway II (archaea)
- Isopentenyldiphosphate <=> DMAPP in the cytosol. Isopentenyl-diphosphate delta3-delta2-isomerase (EC 5.3.3.2), no gene assigned.
- Isopentenyl phosphate <=> DMAP in the cytosol. Isopentenyl phosphate isomerase (EC 5.3.3.2), no gene assigned.

mono-trans, poly-cis decaprenyl phosphate biosynthesis
- Isopentenyldiphosphate <=> DMAPP in the cytosol. Isopentenyl-diphosphate delta3-delta2-isomerase (EC 5.3.3.2), no gene assigned.
- Isopentenyl phosphate <=> DMAP in the cytosol. Isopentenyl phosphate isomerase (EC 5.3.3.2), no gene assigned.

bisabolene biosynthesis (engineered)
- Isopentenyldiphosphate <=> DMAPP in the cytosol. Isopentenyl-diphosphate delta3-delta2-isomerase (EC 5.3.3.2), no gene assigned.
- Isopentenyl phosphate <=> DMAP in the cytosol. Isopentenyl phosphate isomerase (EC 5.3.3.2), no gene assigned.

isoprene biosynthesis II (engineered)
- Isopentenyldiphosphate <=> DMAPP in the cytosol. Isopentenyl-diphosphate delta3-delta2-isomerase (EC 5.3.3.2), no gene assigned.
- Isopentenyl phosphate <=> DMAP in the cytosol. Isopentenyl phosphate isomerase (EC 5.3.3.2), no gene assigned.

mevalonate pathway I
- Isopentenyldiphosphate <=> DMAPP in the cytosol. Isopentenyl-diphosphate delta3-delta2-isomerase (EC 5.3.3.2), no gene assigned.
- Isopentenyl phosphate <=> DMAP in the cytosol. Isopentenyl phosphate isomerase (EC 5.3.3.2), no gene assigned.

inosine 5'-phosphate degradation
- H2O + NAD + IMP <=> H+ + NADH + XMP in the cytosol. IMP:NAD+ oxidoreductase (EC 1.1.1.205, 1.2.1.14), encoded by MGYG000311580_10_43621_45060.
- H2O + NAD + 6-Thioinosine 5'-monophosphate <=> H+ + NADH + 6-Thioxanthine 5'-monophosphate in the cytosol. 6-thioinosine 5'-monophosphate:NAD+ oxidoreductase (EC 1.1.1.205, 1.2.1.14), encoded by MGYG000311580_10_43621_45060.

L-arginine degradation IV (arginine decarboxylase/agmatine deiminase pathway)
- 2 H+ + H2O + N-Carbamoylputrescine => CO2 + NH3 + Putrescine in the cytosol. N-Carbamoylputrescine amidohydrolase (EC 3.5.1.53), encoded by MGYG000311580_2_82652_81885.

putrescine biosynthesis II
- 2 H+ + H2O + N-Carbamoylputrescine => CO2 + NH3 + Putrescine in the cytosol. N-Carbamoylputrescine amidohydrolase (EC 3.5.1.53), encoded by MGYG000311580_2_82652_81885.

pyruvate fermentation to butanol II (engineered)
- NAD + CoA + Butanal <=> H+ + NADH + Butyryl-CoA in the cytosol. butanal:NAD+ oxidoreductase (CoA-acylating) (EC 1.2.1.57), encoded by MGYG000311580_15_29660_27102.
- NADP + CoA + Butanal <=> H+ + NADPH + Butyryl-CoA in the cytosol. butanal:NADP+ oxidoreductase (CoA-acylating) (EC 1.2.1.57), encoded by MGYG000311580_15_29660_27102.

formaldehyde oxidation VII (THF pathway)
- NADP + 5-10-Methylenetetrahydrofolate <=> NADPH + 5-10-Methenyltetrahydrofolate in the cytosol. 5,10-methylenetetrahydrofolate:NADP+ oxidoreductase (EC 1.5.1.5), encoded by MGYG000311580_22_7436_8272.
- H2O + 5-10-Methenyltetrahydrofolate <=> H+ + 10-Formyltetrahydrofolate in the cytosol. 5,10-Methenyltetrahydrofolate 5-hydrolase(decyclizing) (EC 3.5.4.9), encoded by MGYG000311580_22_7436_8272.

adenine salvage
- H+ + H2O + Adenine => NH3 + HYXN in the cytosol. Adenine aminohydrolase (EC 3.5.4.2), encoded by MGYG000311580_21_40619_42310.

4-hydroxymandelate degradation
- H2O + NAD + p-Hydroxybenzaldehyde <=> 2 H+ + NADH + 4-Hydroxybenzoate in the cytosol. 4-hydroxybenzaldehyde:NAD+ oxidoreductase (EC 1.2.1.28), encoded by MGYG000311580_24_27289_26024.
- H2O + NAD + 3-Hydroxybenzaldehyde <=> 2 H+ + NADH + 3-Hydroxybenzoate in the cytosol. 3-hydroxybenzaldehyde:NAD+ oxidoreductase (EC 1.2.1.28), encoded by MGYG000311580_24_27289_26024.

L-citrulline degradation
- Carbamoylphosphate + Ornithine => H+ + Phosphate + Citrulline in the cytosol. Carbamoyl-phosphate:L-ornithine carbamoyltransferase (EC 2.1.3.3), encoded by MGYG000311580_5_35292_34390.

L-ornithine degradation II (Stickland reaction)
- Carbamoylphosphate + Ornithine => H+ + Phosphate + Citrulline in the cytosol. Carbamoyl-phosphate:L-ornithine carbamoyltransferase (EC 2.1.3.3), encoded by MGYG000311580_5_35292_34390.

PWY-8187
- Carbamoylphosphate + Ornithine => H+ + Phosphate + Citrulline in the cytosol. Carbamoyl-phosphate:L-ornithine carbamoyltransferase (EC 2.1.3.3), encoded by MGYG000311580_5_35292_34390.

ARGDEGRAD-PWY2
- Carbamoylphosphate + Ornithine => H+ + Phosphate + Citrulline in the cytosol. Carbamoyl-phosphate:L-ornithine carbamoyltransferase (EC 2.1.3.3), encoded by MGYG000311580_5_35292_34390.

4-nitrotoluene degradation I
- H2O + NAD + Benzaldehyde <=> 2 H+ + NADH + Benzoate in the cytosol. Benzaldehyde:NAD+ oxidoreductase (EC 1.2.1.28), encoded by MGYG000311580_24_27289_26024.
- H2O + NAD + Protocatechuatealdehyde <=> 2 H+ + NADH + Homoprotocatechuate in the cytosol. 3,4-Dihydroxyphenylacetaldehyde:NAD+ oxidoreductase (EC 1.2.1.3, 1.1.1.70), encoded by MGYG000311580_24_27295_25937.

p-cymene degradation to p-cumate
- H2O + NAD + Benzaldehyde <=> 2 H+ + NADH + Benzoate in the cytosol. Benzaldehyde:NAD+ oxidoreductase (EC 1.2.1.28), encoded by MGYG000311580_24_27289_26024.
- H2O + NAD + Protocatechuatealdehyde <=> 2 H+ + NADH + Homoprotocatechuate in the cytosol. 3,4-Dihydroxyphenylacetaldehyde:NAD+ oxidoreductase (EC 1.2.1.3, 1.1.1.70), encoded by MGYG000311580_24_27295_25937.

(-)-dehydrodiconiferyl alcohol degradation
- H2O + NAD + Benzaldehyde <=> 2 H+ + NADH + Benzoate in the cytosol. Benzaldehyde:NAD+ oxidoreductase (EC 1.2.1.28), encoded by MGYG000311580_24_27289_26024.
- H2O + NAD + Protocatechuatealdehyde <=> 2 H+ + NADH + Homoprotocatechuate in the cytosol. 3,4-Dihydroxyphenylacetaldehyde:NAD+ oxidoreductase (EC 1.2.1.3, 1.1.1.70), encoded by MGYG000311580_24_27295_25937.

aminopropanol phosphate biosynthesis II
- NAD + L-Threonine => H+ + NADH + L-2-Amino-acetoacetate in the cytosol. L-Threonine:NAD+ oxidoreductase (EC 1.1.1.103), encoded by MGYG000311580_15_29660_27102 or MGYG000311580_24_28462_27371.

L-threonine degradation II
- NAD + L-Threonine => H+ + NADH + L-2-Amino-acetoacetate in the cytosol. L-Threonine:NAD+ oxidoreductase (EC 1.1.1.103), encoded by MGYG000311580_15_29660_27102 or MGYG000311580_24_28462_27371.

UDP-beta-L-arabinose biosynthesis I (from UDP-alpha-D-xylose)
- UDP-L-arabinose <=> UDP-xylose in the cytosol. UDP-L-arabinose 4-epimerase (EC 5.1.3.5), encoded by MGYG000311580_19_18464_17472.

alginate degradation
- ATP + 2-keto-3-deoxygluconate => H+ + ADP + 2-Keto-3-deoxy-6-phosphogluconate in the cytosol. ATP:2-dehydro-3-deoxy-D-gluconate 6-phosphotransferase (EC 2.7.1.178, 2.7.1.45), encoded by MGYG000311580_4_83710_82724 or MGYG000311580_6_17585_18607.
- ATP + 2-keto-3-deoxygluconate => H+ + ADP + 2-Dehydro-3-deoxy-D-galactonate 6-phosphate in the cytosol. ATP:2-dehydro-3-deoxy-D-gluconate 6-phosphotransferase (EC 2.7.1.178, 2.7.1.45), encoded by MGYG000311580_4_83710_82724 or MGYG000311580_6_17585_18607.

2-deoxy-D-glucose 6-phosphate degradation
- NAD + 2-keto-3-deoxygluconate <=> H+ + NADH + 2,5-Diketo-3-deoxy-D-gluconate in the cytosol. 2-Dehydro-3-deoxy-D-gluconate:NAD+ 5-oxidoreductase (EC 1.1.1.127), encoded by MGYG000311580_6_14776_15525.
- NAD + 2-Deoxy-D-gluconate <=> H+ + NADH + 3-Dehydro-2-deoxy-D-gluconate in the cytosol. 2-deoxy-D-gluconate 3-dehydrogenase (EC 1.1.1.125), encoded by MGYG000311580_6_14776_15525.

purine deoxyribonucleosides salvage
- H+ + ATP + dAMP <=> ADP + dADP in the cytosol. ATP:dAMP phosphotransferase (EC 2.7.4.3), encoded by MGYG000311580_12_25613_25020.
- H+ + ATP + dTMP <=> ADP + dTDP in the cytosol. ATP:dTMP phosphotransferase (EC 2.7.4.12, 2.7.4.13, 2.7.4.9), encoded by MGYG000311580_16_8631_8026.

trehalose degradation VI (periplasmic)
- D-Glucose <=> beta-D-Glucose in the cytosol. D-glucose 1-epimerase (EC 5.1.3.3), no gene assigned.
- beta D-Galactose <=> Galactose in the cytosol. aldose-1-epimerase (EC 5.1.3.3), no gene assigned.

myo-inositol degradation I
- DKHP <=> Glycerone-phosphate + 3-Oxopropanoate in the cytosol. 2-Deoxy-5-keto-D-gluconic acid 6-phosphate Dihydroxyacetone phosphate-lyase (EC 4.1.2.29), encoded by MGYG000311580_2_51529_52446.

D-arabitol degradation
- ATP + D-Lyxulose => H+ + ADP + D-Xylulose5-phosphate in the cytosol. ATP:D-xylulose 5-phosphotransferase (EC 2.7.1.17), encoded by MGYG000311580_31_10194_8767.

xylitol degradation
- ATP + D-Lyxulose => H+ + ADP + D-Xylulose5-phosphate in the cytosol. ATP:D-xylulose 5-phosphotransferase (EC 2.7.1.17), encoded by MGYG000311580_31_10194_8767.

D-xylose degradation I
- ATP + D-Lyxulose => H+ + ADP + D-Xylulose5-phosphate in the cytosol. ATP:D-xylulose 5-phosphotransferase (EC 2.7.1.17), encoded by MGYG000311580_31_10194_8767.

tetrahydrofolate salvage from 5,10-methenyltetrahydrofolate
- H2O + 5-10-Methenyltetrahydrofolate <=> H+ + 10-Formyltetrahydrofolate in the cytosol. 5,10-Methenyltetrahydrofolate 5-hydrolase(decyclizing) (EC 3.5.4.9), encoded by MGYG000311580_22_7436_8272.
- 10-Formyltetrahydrofolate + GAR <=> H+ + Tetrahydrofolate + N-Formyl-GAR in the cytosol. 10-Formyltetrahydrofolate:5'-phosphoribosylglycinamide formyltransferase (EC 2.1.2.2), encoded by MGYG000311580_3_101847_102458.

chorismate biosynthesis from 3-dehydroquinate
- Phosphoenolpyruvate + 3-phosphoshikimate <=> Phosphate + 5-O--1-Carboxyvinyl-3-phosphoshikimate in the cytosol. Phosphoenolpyruvate:3-phosphoshikimate 5-O-(1-carboxyvinyl)-transferase (EC 2.5.1.19), encoded by MGYG000311580_8_27882_29063.
- 5-O--1-Carboxyvinyl-3-phosphoshikimate => Phosphate + Chorismate in the cytosol. 5-O-(1-Carboxyvinyl)-3-phosphoshikimate phosphate-lyase (chorismate-forming) (EC 4.2.3.5, 4.6.1.4), encoded by MGYG000311580_11_31622_30519.

4-aminobenzoate biosynthesis
- L-Glutamine + Chorismate <=> L-Glutamate + ADC in the cytosol. chorismate:L-glutamine aminotransferase (EC 2.6.1.85, 6.3.5.8), encoded by MGYG000311580_25_21143_21841.

chloramphenicol biosynthesis
- L-Glutamine + Chorismate <=> L-Glutamate + ADC in the cytosol. chorismate:L-glutamine aminotransferase (EC 2.6.1.85, 6.3.5.8), encoded by MGYG000311580_25_21143_21841.

L-tyrosine biosynthesis II
- Oxaloacetate + Pretyrosine <=> L-Aspartate + Prephenate in the cytosol. L-arogenate:2-oxoglutarate aminotransferase (EC 2.6.1.78), encoded by MGYG000311580_12_3921_2740 or MGYG000311580_16_15846_14692.
- 2-Oxoglutarate + Pretyrosine <=> L-Glutamate + Prephenate in the cytosol. L-arogenate:2-oxoglutarate aminotransferase (EC 2.6.1.79), encoded by MGYG000311580_12_3924_2734 or MGYG000311580_16_15834_14677.

L-phenylalanine biosynthesis II
- Oxaloacetate + Pretyrosine <=> L-Aspartate + Prephenate in the cytosol. L-arogenate:2-oxoglutarate aminotransferase (EC 2.6.1.78), encoded by MGYG000311580_12_3921_2740 or MGYG000311580_16_15846_14692.
- 2-Oxoglutarate + Pretyrosine <=> L-Glutamate + Prephenate in the cytosol. L-arogenate:2-oxoglutarate aminotransferase (EC 2.6.1.79), encoded by MGYG000311580_12_3924_2734 or MGYG000311580_16_15834_14677.

L-tyrosine biosynthesis III
- Oxaloacetate + Pretyrosine <=> L-Aspartate + Prephenate in the cytosol. L-arogenate:2-oxoglutarate aminotransferase (EC 2.6.1.78), encoded by MGYG000311580_12_3921_2740 or MGYG000311580_16_15846_14692.
- 2-Oxoglutarate + Pretyrosine <=> L-Glutamate + Prephenate in the cytosol. L-arogenate:2-oxoglutarate aminotransferase (EC 2.6.1.79), encoded by MGYG000311580_12_3924_2734 or MGYG000311580_16_15834_14677.

L-idonate degradation
- NAD + GLCN <=> H+ + NADH + 5-Dehydrogluconate in the cytosol. D-Gluconate:NAD+ 5-oxidoreductase (EC 1.1.1.69), encoded by MGYG000311580_6_226_993.
- NADP + GLCN <=> H+ + NADPH + 5-Dehydrogluconate in the cytosol. D-Gluconate:NADP+ 5-oxidoreductase (EC 1.1.1.69), encoded by MGYG000311580_6_226_993.

beta-(1,4)-mannan degradation
- D-mannose-6-phosphate <=> D-Mannose1-phosphate in the cytosol. D-Mannose 6-phosphate 1,6-phosphomutase (EC 5.4.2.8, 2.7.5.7), encoded by MGYG000311580_1_177096_178634.

beta-1,4-D-mannosyl-N-acetyl-D-glucosamine degradation
- D-mannose-6-phosphate <=> D-Mannose1-phosphate in the cytosol. D-Mannose 6-phosphate 1,6-phosphomutase (EC 5.4.2.8, 2.7.5.7), encoded by MGYG000311580_1_177096_178634.

3-dehydroquinate biosynthesis I
- H2O + Phosphoenolpyruvate + D-Erythrose4-phosphate => Phosphate + DAHP in the cytosol. Phosphoenolpyruvate:D-erythrose-4-phosphate C-(1-carboxyvinyl)transferase (phosphate hydrolysing, 2-carboxy-2-oxoethyl-forming) (EC 2.5.1.54, 4.1.2.15), encoded by MGYG000311580_11_5567_4590.
- DAHP => Phosphate + 5-Dehydroquinate in the cytosol. 2-Dehydro-3-deoxy-D-arabino-heptonate 7-phosphate phosphate-lyase (cyclyzing) (EC 4.2.3.4, 4.6.1.3), encoded by MGYG000311580_11_30484_29456.

L-lysine biosynthesis V
- 2-Oxoglutarate + L-2-Aminoadipate <=> L-Glutamate + 2-Oxoadipate in the cytosol. L-2-Aminoadipate:2-oxoglutarate aminotransferase (EC 2.6.1.39), encoded by MGYG000311580_12_3924_2734 or MGYG000311580_16_15834_14677.

L-lysine degradation V
- 2-Oxoglutarate + L-2-Aminoadipate <=> L-Glutamate + 2-Oxoadipate in the cytosol. L-2-Aminoadipate:2-oxoglutarate aminotransferase (EC 2.6.1.39), encoded by MGYG000311580_12_3924_2734 or MGYG000311580_16_15834_14677.

fructose degradation
- ATP + D-fructose-1-phosphate => H+ + ADP + D-fructose-1,6-bisphosphate in the cytosol. ATP:D-fructose-1-phosphate 6-phosphotransferase (EC 2.7.1.56), encoded by MGYG000311580_1_159624_160517.
- ATP + D-Tagatose 6-phosphate => H+ + ADP + D-Tagatose 1,6-biphosphate in the cytosol. ATP:D-tagatose-6-phosphate 1-phosphotransferase (EC 2.7.1.11), encoded by MGYG000311580_1_159624_160517 or MGYG000311580_20_4703_3747 or MGYG000311580_24_6297_5224.

chitin derivatives degradation
- N-Acetyl-D-glucosamine 6-phosphate <=> N-Acetyl-D-glucosamine1-phosphate in the cytosol. N-Acetyl-D-glucosamine 1-phosphate 1,6-phosphomutase (EC 5.4.2.3, 2.7.5.2), encoded by MGYG000311580_19_21873_20545.

pyrimidine deoxyribonucleosides salvage
- 5-10-Methylenetetrahydrofolate + dUMP => dTMP + Dihydrofolate in the cytosol. 5,10-Methylenetetrahydrofolate:dUMP C-methyltransferase (EC 2.1.1.45), encoded by MGYG000311580_2_40959_40171.
- 5-10-Methylenetetrahydrofolate + dUMP + FMNH2 <=> H+ + Tetrahydrofolate + dTMP + FMN in the cytosol. TMDSf (EC 2.1.1.45), encoded by MGYG000311580_2_40959_40171.

glycerol degradation III
- H+ + NADH + Propanal <=> NAD + Optal in the cytosol. Propane-1,3-diol:NAD+ 1-oxidoreductase (EC 1.1.1.1), encoded by MGYG000311580_15_29654_27033 or MGYG000311580_24_28456_27317.
- NAD + 1,3-Propanediol <=> H+ + NADH + 3-Hydroxypropanal in the cytosol. propane-1,3-diol:NAD+ 1-oxidoreductase (EC 1.1.1.202), encoded by MGYG000311580_24_28456_27317.

D-xylose degradation VI
- D-Xylonate => H2O + 2-Dehydro-3-deoxy-D-xylonate in the cytosol. D-Xylonate hydro-lyase (EC 4.2.1.82), encoded by MGYG000311580_23_8070_9722.

L-arabinose degradation V
- L-Arabinonate => H2O + 2-Dehydro-3-deoxy-L-pentonate in the cytosol. L-Arabinonate hydro-lyase (EC 4.2.1.25), encoded by MGYG000311580_23_8070_9722.

1,2-propanediol biosynthesis from lactate (engineered)
- NADP + 1,2-Propanediol <=> H+ + NADPH + Lactaldehyde in the cytosol. Propane-1,2-diol:NAD+ 1-oxidoreductase (EC 1.1.1.21, 1.1.1.139), encoded by MGYG000311580_16_42702_41866.
- NADP + (2S)-propane-1,2-diol <=> H+ + NADPH + L-Lactaldehyde in the cytosol. Propane-1,2-diol:NAD+ 1-oxidoreductase (EC 1.1.1.21, 1.1.1.139), encoded by MGYG000311580_16_42702_41866.

dTDP-D-forosamine biosynthesis
- dTDPglucose => H2O + dTDP-4-oxo-6-deoxy-D-glucose in the cytosol. dTDPglucose 4,6-hydro-lyase (EC 4.2.1.46), encoded by MGYG000311580_4_56660_57598.

dTDP-D-desosamine biosynthesis
- dTDPglucose => H2O + dTDP-4-oxo-6-deoxy-D-glucose in the cytosol. dTDPglucose 4,6-hydro-lyase (EC 4.2.1.46), encoded by MGYG000311580_4_56660_57598.

dTDP-3-acetamido-alpha-D-fucose biosynthesis
- dTDPglucose => H2O + dTDP-4-oxo-6-deoxy-D-glucose in the cytosol. dTDPglucose 4,6-hydro-lyase (EC 4.2.1.46), encoded by MGYG000311580_4_56660_57598.

dTDP-D-olivose, dTDP-D-oliose and dTDP-D-mycarose biosynthesis
- dTDPglucose => H2O + dTDP-4-oxo-6-deoxy-D-glucose in the cytosol. dTDPglucose 4,6-hydro-lyase (EC 4.2.1.46), encoded by MGYG000311580_4_56660_57598.

dTDP-L-olivose biosynthesis
- dTDPglucose => H2O + dTDP-4-oxo-6-deoxy-D-glucose in the cytosol. dTDPglucose 4,6-hydro-lyase (EC 4.2.1.46), encoded by MGYG000311580_4_56660_57598.

dTDP-L-mycarose biosynthesis
- dTDPglucose => H2O + dTDP-4-oxo-6-deoxy-D-glucose in the cytosol. dTDPglucose 4,6-hydro-lyase (EC 4.2.1.46), encoded by MGYG000311580_4_56660_57598.

dTDP-L-megosamine biosynthesis
- dTDPglucose => H2O + dTDP-4-oxo-6-deoxy-D-glucose in the cytosol. dTDPglucose 4,6-hydro-lyase (EC 4.2.1.46), encoded by MGYG000311580_4_56660_57598.

dTDP-4-O-demethyl-beta-L-noviose biosynthesis
- dTDPglucose => H2O + dTDP-4-oxo-6-deoxy-D-glucose in the cytosol. dTDPglucose 4,6-hydro-lyase (EC 4.2.1.46), encoded by MGYG000311580_4_56660_57598.

dTDP-D-beta-fucofuranose biosynthesis
- dTDPglucose => H2O + dTDP-4-oxo-6-deoxy-D-glucose in the cytosol. dTDPglucose 4,6-hydro-lyase (EC 4.2.1.46), encoded by MGYG000311580_4_56660_57598.

dTDP-N-acetylthomosamine biosynthesis
- dTDPglucose => H2O + dTDP-4-oxo-6-deoxy-D-glucose in the cytosol. dTDPglucose 4,6-hydro-lyase (EC 4.2.1.46), encoded by MGYG000311580_4_56660_57598.

dTDP-N-acetylviosamine biosynthesis
- dTDPglucose => H2O + dTDP-4-oxo-6-deoxy-D-glucose in the cytosol. dTDPglucose 4,6-hydro-lyase (EC 4.2.1.46), encoded by MGYG000311580_4_56660_57598.

dTDP-3-acetamido-3,6-dideoxy-alpha-D-glucose biosynthesis
- dTDPglucose => H2O + dTDP-4-oxo-6-deoxy-D-glucose in the cytosol. dTDPglucose 4,6-hydro-lyase (EC 4.2.1.46), encoded by MGYG000311580_4_56660_57598.

dTDP-6-deoxy-alpha-D-allose biosynthesis
- dTDPglucose => H2O + dTDP-4-oxo-6-deoxy-D-glucose in the cytosol. dTDPglucose 4,6-hydro-lyase (EC 4.2.1.46), encoded by MGYG000311580_4_56660_57598.

dTDP-alpha-D-mycaminose biosynthesis
- dTDPglucose => H2O + dTDP-4-oxo-6-deoxy-D-glucose in the cytosol. dTDPglucose 4,6-hydro-lyase (EC 4.2.1.46), encoded by MGYG000311580_4_56660_57598.

dTDP-beta-L-4-epi-vancosamine biosynthesis
- dTDPglucose => H2O + dTDP-4-oxo-6-deoxy-D-glucose in the cytosol. dTDPglucose 4,6-hydro-lyase (EC 4.2.1.46), encoded by MGYG000311580_4_56660_57598.

dTDP-beta-L-digitoxose biosynthesis
- dTDPglucose => H2O + dTDP-4-oxo-6-deoxy-D-glucose in the cytosol. dTDPglucose 4,6-hydro-lyase (EC 4.2.1.46), encoded by MGYG000311580_4_56660_57598.

dTDP-D-ravidosamine and dTDP-4-acetyl-D-ravidosamine biosynthesis
- dTDPglucose => H2O + dTDP-4-oxo-6-deoxy-D-glucose in the cytosol. dTDPglucose 4,6-hydro-lyase (EC 4.2.1.46), encoded by MGYG000311580_4_56660_57598.

dTDP-L-daunosamine biosynthesis
- dTDPglucose => H2O + dTDP-4-oxo-6-deoxy-D-glucose in the cytosol. dTDPglucose 4,6-hydro-lyase (EC 4.2.1.46), encoded by MGYG000311580_4_56660_57598.

dTDP-sibirosamine biosynthesis
- dTDPglucose => H2O + dTDP-4-oxo-6-deoxy-D-glucose in the cytosol. dTDPglucose 4,6-hydro-lyase (EC 4.2.1.46), encoded by MGYG000311580_4_56660_57598.

D-arabinose degradation IV
- D-Arabinonate => H2O + 2-Dehydro-3-deoxy-D-xylonate in the cytosol. D-Arabinonate hydro-lyase (EC 4.2.1.5), encoded by MGYG000311580_6_24126_25589.

nicotinate degradation III
- 2,3-Dimethylmalate <=> H2O + Dimethylmaleic acid in the cytosol. (2R,3S)-2,3-dimethylmalate hydro-lyase (dimethylmaleate-forming) (EC 4.2.1.85), encoded by MGYG000311580_23_11172_12428 and MGYG000311580_23_12433_12906.

galactitol degradation
- ATP + D-Tagatose 6-phosphate => H+ + ADP + D-Tagatose 1,6-biphosphate in the cytosol. ATP:D-tagatose-6-phosphate 1-phosphotransferase (EC 2.7.1.11), encoded by MGYG000311580_1_159624_160517 or MGYG000311580_20_4703_3747 or MGYG000311580_24_6297_5224.

lactose and galactose degradation I
- ATP + D-Tagatose 6-phosphate => H+ + ADP + D-Tagatose 1,6-biphosphate in the cytosol. ATP:D-tagatose-6-phosphate 1-phosphotransferase (EC 2.7.1.11), encoded by MGYG000311580_1_159624_160517 or MGYG000311580_20_4703_3747 or MGYG000311580_24_6297_5224.

N-acetyl-D-galactosamine degradation
- ATP + D-Tagatose 6-phosphate => H+ + ADP + D-Tagatose 1,6-biphosphate in the cytosol. ATP:D-tagatose-6-phosphate 1-phosphotransferase (EC 2.7.1.11), encoded by MGYG000311580_1_159624_160517 or MGYG000311580_20_4703_3747 or MGYG000311580_24_6297_5224.

D-galactosamine and N-acetyl-D-galactosamine degradation
- ATP + D-Tagatose 6-phosphate => H+ + ADP + D-Tagatose 1,6-biphosphate in the cytosol. ATP:D-tagatose-6-phosphate 1-phosphotransferase (EC 2.7.1.11), encoded by MGYG000311580_1_159624_160517 or MGYG000311580_20_4703_3747 or MGYG000311580_24_6297_5224.

D-arabinose degradation I
- ATP + L-Fuculose => H+ + ADP + L-Fuculose1-phosphate in the cytosol. ATP:L-fuculose 1-phosphotransferase (EC 2.7.1.51), encoded by MGYG000311580_7_10483_8996.

fucose degradation
- ATP + L-Fuculose => H+ + ADP + L-Fuculose1-phosphate in the cytosol. ATP:L-fuculose 1-phosphotransferase (EC 2.7.1.51), encoded by MGYG000311580_7_10483_8996.

L-serine biosynthesis I
- 2-Oxoglutarate + phosphoserine <=> L-Glutamate + 3-Phosphonooxypyruvate in the cytosol. 3-Phosphoserine:2-oxoglutarate aminotransferase (EC 2.6.1.52), encoded by MGYG000311580_8_18832_17765.
- 2-Oxoglutarate + 4-(Phosphonooxy)-threonine <=> L-Glutamate + 2-Oxo-3-hydroxy-4-phosphobutanoate in the cytosol. O-Phospho-4-hydroxy-L-threonine:2-oxoglutarate aminotransferase (EC 2.6.1.52), encoded by MGYG000311580_8_18832_17765.

L-arginine degradation II (AST pathway)
- 2-Oxoglutarate + N2-Succinyl-L-ornithine <=> L-Glutamate + N-Succinyl-L-glutamate 5-semialdehyde in the cytosol. N2-succinyl-L-ornithine:2-oxoglutarate 5-aminotransferase (EC 2.6.1.81), encoded by MGYG000311580_5_36425_35295.

D-galactarate degradation I
- D-Mucic acid => H2O + 5-Dehydro-4-deoxy-D-glucarate in the cytosol. galactarate hydro-lyase (5-dehydro-4-deoxy-D-glucarate-forming) (EC 4.2.1.42), encoded by MGYG000311580_6_24126_25589.

L-arabinose degradation I
- L-ribulose-5-phosphate <=> D-Xylulose5-phosphate in the cytosol. L-ribulose-5-phosphate 4-epimerase (EC 5.1.3.4), encoded by MGYG000311580_7_8972_8292.

L-lyxose degradation
- L-ribulose-5-phosphate <=> D-Xylulose5-phosphate in the cytosol. L-ribulose-5-phosphate 4-epimerase (EC 5.1.3.4), encoded by MGYG000311580_7_8972_8292.

L-ascorbate degradation I (bacterial, anaerobic)
- L-ribulose-5-phosphate <=> D-Xylulose5-phosphate in the cytosol. L-ribulose-5-phosphate 4-epimerase (EC 5.1.3.4), encoded by MGYG000311580_7_8972_8292.

L-ascorbate degradation II (bacterial, aerobic)
- L-ribulose-5-phosphate <=> D-Xylulose5-phosphate in the cytosol. L-ribulose-5-phosphate 4-epimerase (EC 5.1.3.4), encoded by MGYG000311580_7_8972_8292.

pyruvate fermentation to butanoate
- CO2 + H+ + Acetyl-CoA + 2 Reducedferredoxin <=> Pyruvate + CoA + 2 Oxidizedferredoxin in the cytosol. pyruvate ferredoxin oxidoreductase (EC 1.2.7.1), no gene assigned.

incomplete reductive TCA cycle
- CO2 + H+ + Acetyl-CoA + 2 Reducedferredoxin <=> Pyruvate + CoA + 2 Oxidizedferredoxin in the cytosol. pyruvate ferredoxin oxidoreductase (EC 1.2.7.1), no gene assigned.

pyruvate fermentation to acetone
- CO2 + H+ + Acetyl-CoA + 2 Reducedferredoxin <=> Pyruvate + CoA + 2 Oxidizedferredoxin in the cytosol. pyruvate ferredoxin oxidoreductase (EC 1.2.7.1), no gene assigned.

pyruvate fermentation to hexanol (engineered)
- CO2 + H+ + Acetyl-CoA + 2 Reducedferredoxin <=> Pyruvate + CoA + 2 Oxidizedferredoxin in the cytosol. pyruvate ferredoxin oxidoreductase (EC 1.2.7.1), no gene assigned.

isopropanol biosynthesis (engineered)
- CO2 + H+ + Acetyl-CoA + 2 Reducedferredoxin <=> Pyruvate + CoA + 2 Oxidizedferredoxin in the cytosol. pyruvate ferredoxin oxidoreductase (EC 1.2.7.1), no gene assigned.

PWY-8189
- CO2 + H+ + Acetyl-CoA + 2 Reducedferredoxin <=> Pyruvate + CoA + 2 Oxidizedferredoxin in the cytosol. pyruvate ferredoxin oxidoreductase (EC 1.2.7.1), no gene assigned.

PWY-8275
- CO2 + H+ + Acetyl-CoA + 2 Reducedferredoxin <=> Pyruvate + CoA + 2 Oxidizedferredoxin in the cytosol. pyruvate ferredoxin oxidoreductase (EC 1.2.7.1), no gene assigned.

PYR-ACCOA-FROX
- CO2 + H+ + Acetyl-CoA + 2 Reducedferredoxin <=> Pyruvate + CoA + 2 Oxidizedferredoxin in the cytosol. pyruvate ferredoxin oxidoreductase (EC 1.2.7.1), no gene assigned.

L-selenocysteine biosynthesis I (bacteria)
- ATP + L-Serine + tRNA(Ser) <=> 2 H+ + AMP + PPi + L-Seryl-tRNA(Ser) in the cytosol. L-Serine:tRNA(Ser) ligase (AMP-forming) (EC 6.1.1.11), encoded by MGYG000311580_2_84952_83690.

queuosine biosynthesis
- Base Q + tRNA guanine <=> H+ + Guanine + tRNA queuine in the cytosol. tRNA-guanine:queuine tRNA-ribosyltransferase (EC 2.4.2.29), encoded by MGYG000311580_2_124579_123476.

queuosine biosynthesis III (queuosine salvage)
- Base Q + tRNA guanine <=> H+ + Guanine + tRNA queuine in the cytosol. tRNA-guanine:queuine tRNA-ribosyltransferase (EC 2.4.2.29), encoded by MGYG000311580_2_124579_123476.

acyl-[acyl-carrier protein] thioesterase pathway
- H2O + Dodecanoyl-ACP => H+ + ddca + ACP in the cytosol. Dodecanoyl-[acyl-carrier-protein] hydrolase (EC 3.1.2.21), encoded by MGYG000311580_20_37065_34546.

palmitoleate biosynthesis II (plants and bacteria)
- H2O + Dodecanoyl-ACP => H+ + ddca + ACP in the cytosol. Dodecanoyl-[acyl-carrier-protein] hydrolase (EC 3.1.2.21), encoded by MGYG000311580_20_37065_34546.

palmitate biosynthesis II (type II fatty acid synthase)
- H2O + Dodecanoyl-ACP => H+ + ddca + ACP in the cytosol. Dodecanoyl-[acyl-carrier-protein] hydrolase (EC 3.1.2.21), encoded by MGYG000311580_20_37065_34546.

cis-vaccenate biosynthesis
- H2O + Dodecanoyl-ACP => H+ + ddca + ACP in the cytosol. Dodecanoyl-[acyl-carrier-protein] hydrolase (EC 3.1.2.21), encoded by MGYG000311580_20_37065_34546.

stearate biosynthesis II (bacteria and plants)
- H2O + Dodecanoyl-ACP => H+ + ddca + ACP in the cytosol. Dodecanoyl-[acyl-carrier-protein] hydrolase (EC 3.1.2.21), encoded by MGYG000311580_20_37065_34546.

palmitate biosynthesis I (type I fatty acid synthase)
- H2O + Dodecanoyl-ACP => H+ + ddca + ACP in the cytosol. Dodecanoyl-[acyl-carrier-protein] hydrolase (EC 3.1.2.21), encoded by MGYG000311580_20_37065_34546.

palmitoleate biosynthesis I (from (5Z)-dodec-5-enoate)
- H2O + Dodecanoyl-ACP => H+ + ddca + ACP in the cytosol. Dodecanoyl-[acyl-carrier-protein] hydrolase (EC 3.1.2.21), encoded by MGYG000311580_20_37065_34546.

bacterial bioluminescence
- H2O + Dodecanoyl-ACP => H+ + ddca + ACP in the cytosol. Dodecanoyl-[acyl-carrier-protein] hydrolase (EC 3.1.2.21), encoded by MGYG000311580_20_37065_34546.

mycobacterial sulfolipid biosynthesis
- H2O + Dodecanoyl-ACP => H+ + ddca + ACP in the cytosol. Dodecanoyl-[acyl-carrier-protein] hydrolase (EC 3.1.2.21), encoded by MGYG000311580_20_37065_34546.

PWY-8279
- H2O + Dodecanoyl-ACP => H+ + ddca + ACP in the cytosol. Dodecanoyl-[acyl-carrier-protein] hydrolase (EC 3.1.2.21), encoded by MGYG000311580_20_37065_34546.

stearate biosynthesis IV
- H2O + Dodecanoyl-ACP => H+ + ddca + ACP in the cytosol. Dodecanoyl-[acyl-carrier-protein] hydrolase (EC 3.1.2.21), encoded by MGYG000311580_20_37065_34546.

tetrapyrrole biosynthesis I (from glutamate)
- ATP + L-Glutamate + tRNA-Glu => H+ + AMP + PPi + L-Glutamyl-tRNA-Glu in the cytosol. L-Glutamate:tRNA(Glu) ligase (AMP-forming) (EC 6.1.1.24), encoded by MGYG000311580_3_54135_55658.

L-malate degradation I
- H+ + L-Malate => CO2 + L-Lactate in the cytosol. malolactic enzyme (EC 4.1.1.101), encoded by MGYG000311580_1_133704_132607.

L-arginine degradation IX (arginine:pyruvate transaminase pathway)
- Pyruvate + L-Arginine <=> L-Alanine + 2-Oxo-5-guanidinopentanoate in the cytosol. L-arginine:pyruvate aminotransferase (EC 2.6.1.84), encoded by MGYG000311580_12_3921_2740 or MGYG000311580_16_15834_14677.

hydrogen production I
- 3 H+ + NADH + 2 Reducedferredoxin => NAD + 2 Oxidizedferredoxin + 2 H2 in the cytosol. electron bifurcating hydrogenase (NAD, ferredoxin) (EC 1.12.1.4), encoded by MGYG000311580_4_74807_76570 and MGYG000311580_4_76603_78312.

L-alanine biosynthesis III
- L-Cysteine + a [ThiI sulfur-carrier protein]-L-cysteine => L-Alanine + a ThiI persulfide in the cytosol. RXN-9787 (EC 2.8.1.7), encoded by MGYG000311580_1_150155_148989 or MGYG000311580_7_62338_61211.
- 2 Reducedferredoxin + a ThiI persulfide + Adenylated-ThiS-Proteins => AMP + 2 Oxidizedferredoxin + a [ThiI sulfur-carrier protein]-L-cysteine + C-terminal Gly-NH-CH(2)-C(O)SH residue in the cytosol. RXN-9788 (EC 2.8.1.7), encoded by MGYG000311580_1_150155_148989 or MGYG000311580_7_62338_61211.

molybdopterin biosynthesis
- L-Cysteine + a [ThiI sulfur-carrier protein]-L-cysteine => L-Alanine + a ThiI persulfide in the cytosol. RXN-9787 (EC 2.8.1.7), encoded by MGYG000311580_1_150155_148989 or MGYG000311580_7_62338_61211.
- 2 Reducedferredoxin + a ThiI persulfide + Adenylated-ThiS-Proteins => AMP + 2 Oxidizedferredoxin + a [ThiI sulfur-carrier protein]-L-cysteine + C-terminal Gly-NH-CH(2)-C(O)SH residue in the cytosol. RXN-9788 (EC 2.8.1.7), encoded by MGYG000311580_1_150155_148989 or MGYG000311580_7_62338_61211.

[2Fe-2S] iron-sulfur cluster biosynthesis
- L-Cysteine + a [ThiI sulfur-carrier protein]-L-cysteine => L-Alanine + a ThiI persulfide in the cytosol. RXN-9787 (EC 2.8.1.7), encoded by MGYG000311580_1_150155_148989 or MGYG000311580_7_62338_61211.
- 2 Reducedferredoxin + a ThiI persulfide + Adenylated-ThiS-Proteins => AMP + 2 Oxidizedferredoxin + a [ThiI sulfur-carrier protein]-L-cysteine + C-terminal Gly-NH-CH(2)-C(O)SH residue in the cytosol. RXN-9788 (EC 2.8.1.7), encoded by MGYG000311580_1_150155_148989 or MGYG000311580_7_62338_61211.

tRNA-uridine 2-thiolation and selenation (bacteria)
- L-Cysteine + a [ThiI sulfur-carrier protein]-L-cysteine => L-Alanine + a ThiI persulfide in the cytosol. RXN-9787 (EC 2.8.1.7), encoded by MGYG000311580_1_150155_148989 or MGYG000311580_7_62338_61211.
- 2 Reducedferredoxin + a ThiI persulfide + Adenylated-ThiS-Proteins => AMP + 2 Oxidizedferredoxin + a [ThiI sulfur-carrier protein]-L-cysteine + C-terminal Gly-NH-CH(2)-C(O)SH residue in the cytosol. RXN-9788 (EC 2.8.1.7), encoded by MGYG000311580_1_150155_148989 or MGYG000311580_7_62338_61211.

bis(guanylyl molybdopterin) cofactor sulfurylation
- L-Cysteine + a [ThiI sulfur-carrier protein]-L-cysteine => L-Alanine + a ThiI persulfide in the cytosol. RXN-9787 (EC 2.8.1.7), encoded by MGYG000311580_1_150155_148989 or MGYG000311580_7_62338_61211.
- 2 Reducedferredoxin + a ThiI persulfide + Adenylated-ThiS-Proteins => AMP + 2 Oxidizedferredoxin + a [ThiI sulfur-carrier protein]-L-cysteine + C-terminal Gly-NH-CH(2)-C(O)SH residue in the cytosol. RXN-9788 (EC 2.8.1.7), encoded by MGYG000311580_1_150155_148989 or MGYG000311580_7_62338_61211.

cytidylyl molybdenum cofactor sulfurylation
- L-Cysteine + a [ThiI sulfur-carrier protein]-L-cysteine => L-Alanine + a ThiI persulfide in the cytosol. RXN-9787 (EC 2.8.1.7), encoded by MGYG000311580_1_150155_148989 or MGYG000311580_7_62338_61211.
- 2 Reducedferredoxin + a ThiI persulfide + Adenylated-ThiS-Proteins => AMP + 2 Oxidizedferredoxin + a [ThiI sulfur-carrier protein]-L-cysteine + C-terminal Gly-NH-CH(2)-C(O)SH residue in the cytosol. RXN-9788 (EC 2.8.1.7), encoded by MGYG000311580_1_150155_148989 or MGYG000311580_7_62338_61211.

ISOBILE-BIOSYN
- NAD + Isolithocholate <=> H+ + NADH + 3-Oxo-5beta-cholanate in the cytosol. 3beta-hydroxycholanate 3-dehydrogenase (NAD+) forming isoLCA (EC 1.1.1.391), encoded by MGYG000311580_16_42702_41866.
- NAD + 3beta,12alpha-dihydroxy-5beta-cholan-24-oate <=> H+ + NADH + (5beta,12alpha)-12-hydroxy-3-oxocholan-24-oate in the cytosol. 3beta-hydroxycholanate 3-dehydrogenase (NAD+) forming isoDCA (EC 1.1.1.391), encoded by MGYG000311580_16_42702_41866.

NADP-RED-FD-NADH
- H+ + 2 NADP + NADH + 2 Reducedferredoxin => 2 NADPH + NAD + 2 Oxidizedferredoxin in the cytosol. Coupled NADP reduction via ferredoxin and NADH (Nfn) (EC 1.6.1.4), encoded by MGYG000311580_15_25976_25197.

(1,4)-beta-D-xylan degradation
- 9 H2O + Xylan-b-1-4-e0 => 10 Xylose in the extracellular space. Extracellular xylooligosaccharide degradation (EC 3.2.1.37), encoded by MGYG000311580_1_167384_165972 or MGYG000311580_2_137855_139252.